# De Novo Triacylglycerol Biosynthesis TG(21:0/i-15:0/i-17:0) (SMP0106010, PW107051)

Organism: Rattus norvegicus
Category: Metabolic

## Reactions
1. NADH + Dihydroxyacetone phosphate + Hydrogen Ion => NAD + Glycerol 3-phosphate; enzyme: Glycerol-3-phosphate dehydrogenase [NAD(+)], cytoplasmic (Gpd1l)
2. Heneicosanoyl-CoA + Glycerol 3-phosphate => Coenzyme A + LPA(21:0/0:0); enzyme: Glycerol-3-phosphate acyltransferase 2, mitochondrial (Gpat2)
3. Transport: LPA(21:0/0:0) [Mitochondrial Outer Membrane] => LPA(21:0/0:0) [Endoplasmic Reticulum Membrane]
4. Isopentadecanoyl-CoA + LPA(21:0/0:0) => Coenzyme A + PA(21:0/i-15:0); enzyme: 1-acylglycerol-3-phosphate O-acyltransferase 1
5. Water + PA(21:0/i-15:0) => DG(21:0/i-15:0/0:0) + Phosphate; enzyme: Lipin 2
6. Isoheptadecanoyl-CoA + DG(21:0/i-15:0/0:0) => Coenzyme A + TG(21:0/i-15:0/i-17:0); enzyme: Diacylglycerol O-acyltransferase (Dgat1)

## Linked pathways
Glycolysis via Dihydroxyacetone phosphate

## Proteins
Glycerol-3-phosphate dehydrogenase [NAD(+)] (Gpd1l, D3ZAP9); Glycerol-3-phosphate acyltransferase 2, mitochondrial (Gpat2, D3ZI76); 1-acylglycerol-3-phosphate O-acyltransferase 1; Lipin 2; Diacylglycerol O-acyltransferase 1 (Dgat1, Q9ERM3)

## Metabolites
Coenzyme A; DG(21:0/i-15:0/0:0); Dihydroxyacetone phosphate; Glycerol 3-phosphate; Heneicosanoyl-CoA; Hydrogen Ion; Isoheptadecanoyl-CoA; Isopentadecanoyl-CoA; LPA(21:0/0:0); NAD; NADH; PA(21:0/i-15:0); Phosphate; TG(21:0/i-15:0/i-17:0); Water

## Summary
A triglyceride (TG, triacylglycerol, TAG, or triacylglyceride) is an ester derived from glycerol and three fatty acids. Triglycerides are the main constituents of body fat in humans and other animals, as well as vegetable fat. They are also present in the blood to enable the bidirectional transference of adipose fat and blood glucose from the liver, and are a major component of human skin oils (Wikipedia). De novo biosynthesis of triglycerides is also known as the phosphatidic acid pathway, and it is mainly associated with the liver and adipose tissue. All membrane-localized enzymes are coloured dark green in the image. First, dihydroxyacetone phosphate (or glycerone phosphate) from glycolysis is used by the cytosolic enzyme glycerol-3-phosphate dehydrogenase [NAD(+)] to synthesize sn-glycerol 3-phosphate. Second, the mitochondrial outer membrane enzyme glycerol-3-phosphate acyltransferase esterifies an acyl-group to the sn-1 position of sn-glycerol 3-phosphate to form 1-acyl-sn-glycerol 3-phosphate (lysophosphatidic acid or LPA). The next three steps are localized to the endoplasmic reticulum membrane. The enzyme 1-acyl-sn-glycerol-3-phosphate acyltransferase converts LPA into phosphatidic acid (1,2-diacyl-sn-glycerol 3-phosphate) by esterifying an acyl-group to the sn-2 position of the glycerol backbone. Next, magnesium-dependent phosphatidate phosphatase catalyzes the conversion of phosphatidic acid into diacylglycerol. Last, the enzyme diacylglycerol O-acyltransferase synthesizes triacylglycerol from diacylglycerol and a fatty acyl-CoA.